Glutathione metabolism in Coxiella burnetii (strain CbuK_Q154)
Subsystem of Path2Models BMID000000140820, a genome-scale metabolic model of Coxiella burnetii (strain CbuK_Q154). It holds 6 reactions and 9 genes.
The model assigns no subsystems; reactions are grouped by the KEGG pathway of their KEGG reaction, so a group may be only a fragment of its pathway. Arrows are two-way because the pipeline did not curate directions.

1. L-ornithine carboxy-lyase (putrescine-forming), EC 4.1.1.17
   H(+) + L-ornithinium(1+) <=> putrescine + CO(2)  (intracellular)
   Genes: CbuK_1538 or MetaCyc_GHWU_1534_MONOMER
   KEGG R00670

2. Isocitrate:NADP+ oxidoreductase (decarboxylating), EC 1.1.1.42
   CO(2) + 2-oxoglutarate + NADPH <=> NADP(+) + isocitrate(3-)  (intracellular)
   Genes: CbuK_1064
   KEGG R00267

3. R04951, EC 3.4.11.1, 3.4.11.2, 3.4.11.23, 3.4.13.-
   H2O + R-S-Cysteinylglycine <=> S-alkyl-L-cysteine + glycine  (intracellular)
   Genes: CbuK_0534 or CbuK_1265
   KEGG R04951

4. gamma-L-glutamyl-L-cysteine:glycine ligase (ADP-forming), EC 6.3.2.3
   H(+) + glutathione + ADP + phosphate <=> glycine + ATP + L-gamma-glutamyl-L-cysteinate(1-)  (intracellular)
   Genes: CbuK_0175 or MetaCyc_GHWU_174_MONOMER
   KEGG R00497

5. L-glutamate:L-cysteine gamma-ligase (ADP-forming), EC 6.3.2.2
   H(+) + L-gamma-glutamyl-L-cysteinate(1-) + ADP + phosphate <=> ATP + L-cysteine zwitterion + L-glutamate  (intracellular)
   Genes: CbuK_0174 or MetaCyc_GHWU_173_MONOMER
   KEGG R00894

6. L-cysteinylglycine dipeptidase, EC 3.4.11.1, 3.4.11.2, 3.4.11.23, 3.4.13.-, 3.4.13.18, 3.4.13.3
   H2O + L-cysteinylglycine <=> glycine + L-cysteine zwitterion  (intracellular)
   Genes: CbuK_0534 or CbuK_1265
   KEGG R00899